Cardiolipin Biosynthesis CL(18:1(9Z)/18:3(9Z,12Z,15Z)/20:4(5Z,8Z,11Z,14Z)/22:1(13Z)) (SMP0099486, PW100509)

Organism: Drosophila melanogaster
Category: Metabolite Pathway / Metabolic

Summary:
Cardiolipin (CL) is an important component of the inner mitochondrial membrane where it constitutes about 20% of the total lipid composition. It is essential for the optimal function of numerous enzymes that are involved in mitochondrial energy metabolism (Wikipedia). Cardiolipin biosynthesis occurs mainly in the mitochondria, but there also exists an alternative synthesis route for CDP-diacylglycerol that takes place in the endoplasmic reticulum. This second route may supplement this pathway. All membrane-localized enzymes are coloured dark green in the image. First, dihydroxyacetone phosphate (or glycerone phosphate) from glycolysis is used by the cytosolic enzyme glycerol-3-phosphate dehydrogenase [NAD(+)] to synthesize sn-glycerol 3-phosphate. Second, the mitochondrial outer membrane enzyme glycerol-3-phosphate acyltransferase esterifies an acyl-group to the sn-1 position of sn-glycerol 3-phosphate to form 1-acyl-sn-glycerol 3-phosphate (lysophosphatidic acid or LPA). Third, the enzyme 1-acyl-sn-glycerol-3-phosphate acyltransferase converts LPA into phosphatidic acid (PA or 1,2-diacyl-sn-glycerol 3-phosphate) by esterifying an acyl-group to the sn-2 position of the glycerol backbone. PA is then transferred to the inner mitochondrial membrane to continue cardiolipin synthesis. Fourth, magnesium-dependent phosphatidate cytidylyltransferase catalyzes the conversion of PA into CDP-diacylglycerol. Fifth, CDP-diacylglycerol--glycerol-3-phosphate 3-phosphatidyltransferase synthesizes phosphatidylglycerophosphate (PGP). Sixth, phosphatidylglycerophosphatase and protein-tyrosine phosphatase dephosphorylates PGP to form phosphatidylglycerol (PG). Last, cardiolipin synthase catalyzes the synthesis of cardiolipin by transferring a phosphatidyl group from a second CDP-diacylglycerol to PG. It requires a divalent metal cation cofactor.

Steps:
1. NADH + Dihydroxyacetone phosphate + Hydrogen Ion => NAD + Glycerol 3-phosphate; catalysed by Glycerol-3-phosphate dehydrogenase [NAD(+)], cytoplasmic (Gpdh)
2. Oleoyl-CoA + Glycerol 3-phosphate => Coenzyme A + LPA(18:1(9Z)/0:0); catalysed by BcDNA.GH07066 (mino)
3. LPA(18:1(9Z)/0:0) + alpha-Linolenoyl-CoA => Coenzyme A + PA(18:1(9Z)/18:3(9Z,12Z,15Z)); catalysed by 1-acyl-sn-glycerol-3-phosphate acyltransferase (Agpat1)
4. Transport: PA(18:1(9Z)/18:3(9Z,12Z,15Z)) [Mitochondrial Outer Membrane] => PA(18:1(9Z)/18:3(9Z,12Z,15Z)) [Mitochondrial Inner Membrane]
5. Cytidine triphosphate + PA(18:1(9Z)/18:3(9Z,12Z,15Z)) => CDP-DG(18:1(9Z)/18:3(9Z,12Z,15Z)) + Pyrophosphate; catalysed by Phosphatidate cytidylyltransferase (CdsA-RA); EC 2.7.7.41
6. CDP-DG(18:1(9Z)/18:3(9Z,12Z,15Z)) + Glycerol 3-phosphate => Cytidine monophosphate + PGP(18:1(9Z)/18:3(9Z,12Z,15Z)); catalysed by CDP-diacylglycerol--glycerol-3-phosphate 3-phosphatidyltransferase (PL D); EC 2.7.8.5
7. Water + PGP(18:1(9Z)/18:3(9Z,12Z,15Z)) => PG(18:1(9Z)/18:3(9Z,12Z,15Z)) + Phosphate; catalysed by Phosphatidylglycerophosphatase and protein-tyrosine phosphatase 1 (PTPMT1)
8. PG(18:1(9Z)/18:3(9Z,12Z,15Z)) + CDP-DG(20:4(5Z,8Z,11Z,14Z)/22:1(13Z)) => Cytidine monophosphate + CL(18:1(9Z)/18:3(9Z,12Z,15Z)/20:4(5Z,8Z,11Z,14Z)/22:1(13Z)); catalysed by Probable cardiolipin synthase (CMP-forming) (CLS)

Linked pathways:
Glycolysis via Dihydroxyacetone phosphate

Proteins:
Phosphatidate cytidylyltransferase (CdsA-RA, B6IDT4); BcDNA.GH07066 (mino, Q9Y137); 1-acyl-sn-glycerol-3-phosphate acyltransferase (Agpat1, Q9VYJ4); Glycerol-3-phosphate dehydrogenase [NAD(+)], cytoplasmic (Gpdh, Q9VML0); CDP-diacylglycerol--glycerol-3-phosphate 3-phosphatidyltransferase (PL D, Q9VE36); Phosphatidylglycerophosphatase and protein-tyrosine phosphatase 1 (PTPMT1, Q9VCI6); Probable cardiolipin synthase (CMP-forming) (CLS, Q9VBN4)

Metabolites:
CDP-DG(18:1(9Z)/18:3(9Z,12Z,15Z)); CDP-DG(20:4(5Z,8Z,11Z,14Z)/22:1(13Z)); CL(18:1(9Z)/18:3(9Z,12Z,15Z)/20:4(5Z,8Z,11Z,14Z)/22:1(13Z)); Coenzyme A; Cytidine monophosphate; Cytidine triphosphate; Dihydroxyacetone phosphate; Glycerol 3-phosphate; Hydrogen Ion; LPA(18:1(9Z)/0:0); NAD; NADH; Oleoyl-CoA; PA(18:1(9Z)/18:3(9Z,12Z,15Z)); PG(18:1(9Z)/18:3(9Z,12Z,15Z)); PGP(18:1(9Z)/18:3(9Z,12Z,15Z)); Phosphate; Pyrophosphate; Water; alpha-Linolenoyl-CoA

References:
PMID 21676256, PMID 22409430, PMID 21985965, PMID 10731132, PMID 12537568, PMID 12537572